TCA cycle IV (2-oxoglutarate decarboxylase) in an organism or community that the file does not name
Subsystem of output_orthofinder_from_HS (PaulineGHG/aucomana), a genome-scale metabolic model of an organism or community that the file does not name. It holds 8 reactions and 14 genes.

1. fumarate hydratase (FUMHYDR-RXN)
   (S)-malate <-> H2O + fumarate  (cytosol)
   Genes: (SF4101) or (SF1634) or (SF1635)

2. fumarate reductase, iron-sulfur protein (RXN-14971)
   an electron-transfer quinone + succinate <-> an electron-transfer quinol + fumarate  (cytosol)
   Genes: (SF4312) or (SF0573) or (SF4311)

3. malate dehydrogenase (oxaloacetate-decarboxylating) (MALATE-DEH-RXN)
   (S)-malate + NAD+ <-> oxaloacetate + NADH + H+  (cytosol)
   Genes: (SF3276) or (SF0751) or (SF1746)

4. citrate (Si)-synthase (CITSYN-RXN)
   acetyl-CoA + H2O + oxaloacetate -> citrate + CoA + H+  (cytosol)
   Genes: SF0577

5. aconitate hydratase 1 (ACONITATEDEHYDR-RXN)
   citrate <-> cis-aconitate + H2O  (cytosol)
   Genes: (SF1280) or (SF0115)

6. cis-aconitate hydratase (ACONITATEHYDR-RXN)
   cis-aconitate + H2O <-> D-threo-isocitrate  (cytosol)
   Genes: (SF1280) or (SF0115)

7. isocitrate dehydrogenase, NADP-dependent (ISOCITDEH-RXN)
   D-threo-isocitrate + NADP+ <-> 2-oxoglutarate + NADPH + CO2  (cytosol)
   Genes: SF1155

8. 2-succinyl-6-hydroxy-2, 4-cyclohexadiene-1-carboxylic acid synthase/2-oxoglutarate decarboxylase (RXN-7774)
   2-oxoglutarate + H+ -> succinate semialdehyde + CO2  (cytosol)
   Genes: SF2343

Genes: SF1280, SF0115, SF0577, SF4101, SF1634, SF1635, SF1155, SF3276, SF0751, SF1746, SF4312, SF0573, SF4311, SF2343